A KEGG organism pathway
Organism: Mycolicibacterium smegmatis INHR2 (Prokaryotes > Bacteria > Actinomycetota > Mycolicibacterium)
Genes are placed on KEGG's reference pathway by orthology. The organism may not use every step.

Interactions and regulation (reference wiring, genes placed by orthology)
- LI98_01805 [nagZ] indirectly inhibits LI98_18060 [blaI].
- LI98_18060 [blaI] represses expression of LI98_13235 [penP]/LI98_30640 [penP].
- ampC inhibits beta-Lactam antibiotics.
- beta-Lactam antibiotics inhibits LI98_20995 [ftsI].
- beta-Lactam antibiotics activates LI98_18065 [blaR1].
- LI98_18065 [blaR1] inhibits LI98_18060 [blaI].
- LI98_13235 [penP]/LI98_30640 [penP] inhibits beta-Lactam antibiotics.

Genes
- LI98_01805: beta-glucosidase [K01207; EC 3.2.1.52]
- ampC (LI98_19770): beta-lactamase/D-alanine carboxypeptidase [K01467; EC 3.5.2.6]
- LI98_18065: Zn-dependent protease with chaperone function [K02172]
- LI98_18060: transcriptional regulator [K02171]
- LI98_13235: beta-lactamase [K17836; EC 3.5.2.6]
- LI98_30640: beta-lactamase [K17836; EC 3.5.2.6]
- LI98_20995: cell division protein FtsI [K03587; EC 3.4.16.4]

Name of this pathway: beta-Lactam resistance - Mycolicibacterium smegmatis INHR2
KEGG pathway msh01501
Class: Human Diseases > Drug resistance: antimicrobial

The beta-lactam antibiotics are the most widely used group of antibiotics, which exert their effect by interfering with the structural crosslinking of peptidoglycans in bacterial cell walls. Over the past decades, a rapid increase in the number of beta-lactam-resistant clinical isolates is observed. Bacterial resistance to beta-lactam antibiotics can be achieved by any of the following strategies: producing inactivating enzymes called beta-lactamases, altering the beta-lactam targets of penicillin-binding proteins (PBPs), reducing transport of beta-lactams into the periplasmic space via changes in porins, and using the mechanisms for exclusion of beta-lactams by way of efflux pumps. Resistance may result from intrinsic properties of organisms, through gene mutations, and through plasmid- and transposon-specified genes.

Modules complete in this genome
- beta-Lactam resistance, Bla system (M00627)
